Reactions with no subsystem in Saccharomyces cerevisiae S288C (part 3 of 8)
Subsystem of ec3HP (hongzhonglu/Unified_Yeast_GEMs_Database), a genome-scale metabolic model of Saccharomyces cerevisiae S288C. It holds 2044 reactions and 969 genes.

411. draw_prot_P00420
   30.3594 prot_pool → prot_P00420  (cytoplasm)
   Genes: COX3

412. draw_prot_P00425
   17.1965 prot_pool → prot_P00425  (cytoplasm)
   Genes: COX5B

413. draw_prot_P00427
   17.3414 prot_pool → prot_P00427  (cytoplasm)
   Genes: COX6

414. draw_prot_P00431
   40.3525 prot_pool → prot_P00431  (cytoplasm)
   Genes: CCP1

415. draw_prot_P00445
   15.8544 prot_pool → prot_P00445  (cytoplasm)
   Genes: SOD1

416. superoxide:superoxide oxidoreductase (No1) (r_4270No1)
   2 H+ + 2 superoxide + 2.77778e-09 prot_P00445 → hydrogen peroxide + oxygen  (cytoplasm)
   Genes: SOD1

417. superoxide:superoxide oxidoreductase (reversible) (No1) (r_4270_REVNo1)
   hydrogen peroxide + oxygen + 2.77778e-09 prot_P00445 → 2 H+ + 2 superoxide  (cytoplasm)
   Genes: SOD1

418. draw_prot_P00447
   25.7738 prot_pool → prot_P00447  (cytoplasm)
   Genes: SOD2

419. draw_prot_P00498
   32.2661 prot_pool → prot_P00498  (cytoplasm)
   Genes: HIS1

420. draw_prot_P00549
   54.544 prot_pool → prot_P00549  (cytoplasm)
   Genes: CDC19

421. pyruvate kinase (No1) (r_0962No1)
   pmet_r_0962 + 1.19732e-06 prot_P00549 → ATP + pyruvate  (cytoplasm)
   Genes: CDC19

422. draw_prot_P00560
   44.7379 prot_pool → prot_P00560  (cytoplasm)
   Genes: PGK1

423. draw_prot_P00572
   24.6871 prot_pool → prot_P00572  (cytoplasm)
   Genes: CDC8

424. draw_prot_P00635
   52.8578 prot_pool → prot_P00635  (cytoplasm)
   Genes: PHO5

425. draw_prot_P00724
   60.6384 prot_pool → prot_P00724  (cytoplasm)
   Genes: SUC2

426. draw_prot_P00812
   35.6616 prot_pool → prot_P00812  (cytoplasm)
   Genes: CAR1

427. draw_prot_P00815
   87.7203 prot_pool → prot_P00815  (cytoplasm)
   Genes: HIS4

428. draw_prot_P00817
   32.2992 prot_pool → prot_P00817  (cytoplasm)
   Genes: IPP1

429. draw_prot_P00830
   54.7932 prot_pool → prot_P00830  (cytoplasm)
   Genes: ATP2

430. ATP synthase (No1) (r_0226No1)
   pmet_r_0226 [mitochondrion] + 2.31481e-06 prot_P00856 [cytoplasm] + 2.31481e-06 prot_P00854 [cytoplasm] + 2.31481e-05 prot_P61829 [cytoplasm] + 7.12251e-07 prot_P07251 [cytoplasm] + 2.31481e-06 prot_P38077 [cytoplasm] + 2.31481e-06 prot_Q12165 [cytoplasm] + 2.31481e-06 prot_P09457 [cytoplasm] + 2.31481e-06 prot_P81449 [cytoplasm] + 2.31481e-06 prot_Q06405 [cytoplasm] + 7.12251e-07 prot_P00830 [cytoplasm] + 2.31481e-06 prot_P30902 [cytoplasm] + 2.31481e-06 prot_Q12349 [cytoplasm] + 2.31481e-06 prot_P81450 [cytoplasm] + 2.31481e-06 prot_P05626 [cytoplasm] + 2.31481e-06 prot_P21306 [cytoplasm] + 2.31481e-06 prot_Q12233 [cytoplasm] + 2.31481e-06 prot_P81451 [cytoplasm] → ATP [mitochondrion] + 2 H+ [mitochondrion] + H2O [mitochondrion]
   Genes: ATP1 and ATP2 and ATP3 and ATP16 and ATP15 and ATP4 and ATP7 and ATP14 and OLI1 and ATP6 and ATP8 and ATP17 and ATP5 and ATP18 and ATP19 and ATP20 and TIM11

431. ATP synthase (No2) (r_0226No2)
   pmet_r_0226 [mitochondrion] + 2.31481e-06 prot_P00856 [cytoplasm] + 2.31481e-06 prot_P00854 [cytoplasm] + 2.31481e-05 prot_P61829 [cytoplasm] + 6.94444e-06 prot_P07251 [cytoplasm] + 2.31481e-06 prot_P38077 [cytoplasm] + 2.31481e-06 prot_Q12165 [cytoplasm] + 2.31481e-06 prot_P09457 [cytoplasm] + 2.31481e-06 prot_P81449 [cytoplasm] + 2.31481e-06 prot_Q06405 [cytoplasm] + 6.94444e-06 prot_P00830 [cytoplasm] + 2.31481e-06 prot_P30902 [cytoplasm] + 2.31481e-06 prot_Q12349 [cytoplasm] + 2.31481e-06 prot_P81450 [cytoplasm] + 2.31481e-06 prot_P05626 [cytoplasm] + 2.31481e-06 prot_P21306 [cytoplasm] + 2.31481e-06 prot_Q12233 [cytoplasm] + 2.31481e-06 prot_P81451 [cytoplasm] → ATP [mitochondrion] + 2 H+ [mitochondrion] + H2O [mitochondrion]
   Genes: ATP1 and ATP2 and ATP3 and ATP16 and ATP15 and ATP4 and ATP7 and ATP14 and OLI1 and ATP6 and ATP8 and ATP17 and ATP5 and ATP18 and ATP19 and ATP20 and TIM11

432. draw_prot_P00854
   29.0988 prot_pool → prot_P00854  (cytoplasm)
   Genes: ATP6

433. draw_prot_P00856
   5.82221 prot_pool → prot_P00856  (cytoplasm)
   Genes: ATP8

434. draw_prot_P00890
   53.3594 prot_pool → prot_P00890  (cytoplasm)
   Genes: CIT1

435. draw_prot_P00899
   56.7671 prot_pool → prot_P00899  (cytoplasm)
   Genes: TRP2

436. draw_prot_P00912
   24.1442 prot_pool → prot_P00912  (cytoplasm)
   Genes: TRP1

437. draw_prot_P00924
   46.8156 prot_pool → prot_P00924  (cytoplasm)
   Genes: ENO1

438. enolase (No2) (r_0366No2)
   pmet_r_0366 + 1.20773e-06 prot_P00924 → H2O + phosphoenolpyruvate  (cytoplasm)
   Genes: ENO1

439. enolase (reversible) (No2) (r_0366_REVNo2)
   1.20773e-06 prot_P00924 + pmet_r_0366_REV → 2-phospho-D-glyceric acid  (cytoplasm)
   Genes: ENO1

440. draw_prot_P00925
   46.9137 prot_pool → prot_P00925  (cytoplasm)
   Genes: ENO2

441. enolase (No3) (r_0366No3)
   pmet_r_0366 + 3.91236e-06 prot_P00925 → H2O + phosphoenolpyruvate  (cytoplasm)
   Genes: ENO2

442. enolase (reversible) (No3) (r_0366_REVNo3)
   3.91236e-06 prot_P00925 + pmet_r_0366_REV → 2-phospho-D-glyceric acid  (cytoplasm)
   Genes: ENO2

443. draw_prot_P00927
   63.8305 prot_pool → prot_P00927  (cytoplasm)
   Genes: ILV1

444. draw_prot_P00931
   76.6252 prot_pool → prot_P00931  (cytoplasm)
   Genes: TRP5

445. draw_prot_P00937
   53.4888 prot_pool → prot_P00937  (cytoplasm)
   Genes: TRP3

446. draw_prot_P00942
   26.7951 prot_pool → prot_P00942  (cytoplasm)
   Genes: TPI1

447. draw_prot_P00950
   27.6083 prot_pool → prot_P00950  (cytoplasm)
   Genes: GPM1

448. phosphoglycerate mutase (No2) (r_0893No2)
   4.82253e-07 prot_P00950 + pmet_r_0893 → 2-phospho-D-glyceric acid  (cytoplasm)
   Genes: GPM1

449. phosphoglycerate mutase (reversible) (No2) (r_0893_REVNo2)
   4.82253e-07 prot_P00950 + pmet_r_0893_REV → 3-phosphonato-D-glycerate(3-)  (cytoplasm)
   Genes: GPM1

450. draw_prot_P00958
   85.677 prot_pool → prot_P00958  (cytoplasm)
   Genes: MES1

451. draw_prot_P03962
   29.2392 prot_pool → prot_P03962  (cytoplasm)
   Genes: URA3

452. draw_prot_P03965
   123.914 prot_pool → prot_P03965  (cytoplasm)
   Genes: CPA2

453. draw_prot_P04037
   17.1424 prot_pool → prot_P04037  (cytoplasm)
   Genes: COX4

454. draw_prot_P04039
   8.90656 prot_pool → prot_P04039  (cytoplasm)
   Genes: COX8

455. draw_prot_P04046
   56.7187 prot_pool → prot_P04046  (cytoplasm)
   Genes: ADE4

456. draw_prot_P04076
   51.9886 prot_pool → prot_P04076  (cytoplasm)
   Genes: ARG4

457. draw_prot_P04161
   23.5399 prot_pool → prot_P04161  (cytoplasm)
   Genes: ADE8

458. draw_prot_P04173
   38.9526 prot_pool → prot_P04173  (cytoplasm)
   Genes: LEU2

459. draw_prot_P04385
   57.9437 prot_pool → prot_P04385  (cytoplasm)
   Genes: GAL1

460. draw_prot_P04397
   78.1942 prot_pool → prot_P04397  (cytoplasm)
   Genes: GAL10

461. draw_prot_P04801
   84.5194 prot_pool → prot_P04801  (cytoplasm)
   Genes: THS1

462. draw_prot_P04802
   63.5148 prot_pool → prot_P04802  (cytoplasm)
   Genes: DPS1

463. draw_prot_P04803
   43.015 prot_pool → prot_P04803  (cytoplasm)
   Genes: MSW1

464. draw_prot_P04806
   53.7378 prot_pool → prot_P04806  (cytoplasm)
   Genes: HXK1

465. hexokinase (D-fructose:ATP) (No2) (r_0533No2)
   pmet_r_0533 + 1.01379e-06 prot_P04806 → ADP + D-fructose 6-phosphate + H+  (cytoplasm)
   Genes: HXK1

466. hexokinase (D-glucose:ATP) (No3) (r_0534No3)
   1.01379e-06 prot_P04806 + pmet_r_0534 → ADP + D-glucose 6-phosphate + H+  (cytoplasm)
   Genes: HXK1

467. hexokinase (D-mannose:ATP) (No2) (r_0535No2)
   1.01379e-06 prot_P04806 + pmet_r_0535 → ADP + D-mannose 6-phosphate + H+  (cytoplasm)
   Genes: HXK1

468. draw_prot_P04807
   53.9419 prot_pool → prot_P04807  (cytoplasm)
   Genes: HXK2

469. hexokinase (D-fructose:ATP) (No3) (r_0533No3)
   pmet_r_0533 + 2.19241e-06 prot_P04807 → ADP + D-fructose 6-phosphate + H+  (cytoplasm)
   Genes: HXK2

470. hexokinase (D-glucose:ATP) (No4) (r_0534No4)
   2.19241e-06 prot_P04807 + pmet_r_0534 → ADP + D-glucose 6-phosphate + H+  (cytoplasm)
   Genes: HXK2

471. hexokinase (D-mannose:ATP) (No3) (r_0535No3)
   2.19241e-06 prot_P04807 + pmet_r_0535 → ADP + D-mannose 6-phosphate + H+  (cytoplasm)
   Genes: HXK2

472. draw_prot_P05030
   99.6184 prot_pool → prot_P05030  (cytoplasm)
   Genes: PMA1

473. draw_prot_P05150
   37.8448 prot_pool → prot_P05150  (cytoplasm)
   Genes: ARG3

474. draw_prot_P05373
   37.7399 prot_pool → prot_P05373  (cytoplasm)
   Genes: HEM2

475. draw_prot_P05374
   101.202 prot_pool → prot_P05374  (cytoplasm)
   Genes: CHO2

476. draw_prot_P05375
   23.15 prot_pool → prot_P05375  (cytoplasm)
   Genes: OPI3

477. draw_prot_P05626
   26.9248 prot_pool → prot_P05626  (cytoplasm)
   Genes: ATP4

478. draw_prot_P05694
   85.8589 prot_pool → prot_P05694  (cytoplasm)
   Genes: MET6

479. draw_prot_P06106
   48.671 prot_pool → prot_P06106  (cytoplasm)
   Genes: MET17

480. draw_prot_P06115
   64.5825 prot_pool → prot_P06115  (cytoplasm)
   Genes: CTT1

481. draw_prot_P06168
   44.3679 prot_pool → prot_P06168  (cytoplasm)
   Genes: ILV5

482. draw_prot_P06169
   61.4947 prot_pool → prot_P06169  (cytoplasm)
   Genes: PDC1

483. 3-methyl-2-oxobutanoate decarboxylase (No2) (r_0062No2)
   pmet_r_0062 + 4.48029e-06 prot_P06169 → carbon dioxide + isobutyraldehyde  (cytoplasm)
   Genes: PDC1

484. 3-methyl-2-oxopentanoate decarboxylase (No3) (r_0064No3)
   4.48029e-06 prot_P06169 + pmet_r_0064 → 2-methylbutanal + carbon dioxide  (cytoplasm)
   Genes: PDC1

485. acetaldehyde condensation (No2) (r_0095No2)
   4.48029e-06 prot_P06169 + pmet_r_0095 → (R)-acetoin  (cytoplasm)
   Genes: PDC1

486. (R)-Acetoin:NAD+ oxidoreductase (No1) (r_4153No1)
   (R)-acetoin + NAD + 1.85185e-06 prot_P39713 → H+ + NADH + diacetyl  (cytoplasm)
   Genes: BDH2

487. (R)-Acetoin:NAD+ oxidoreductase (reversible) (No1) (r_4153_REVNo1)
   H+ + NADH + diacetyl + 1.53468e-05 prot_P39713 → (R)-acetoin + NAD  (cytoplasm)
   Genes: BDH2

488. indole-3-pyruvate decarboxylase (No2) (r_0567No2)
   1.91571e-06 prot_P06169 + pmet_r_0567 → carbon dioxide + indol-3-ylacetaldehyde  (cytoplasm)
   Genes: PDC1

489. Indole-3-acetaldehyde:NAD+ oxidoreductase (No1) (r_4294No1)
   H2O + indol-3-ylacetaldehyde + NAD + 4.11523e-06 prot_Q04458 → 2 H+ + indole-3-acetate + NADH  (cytoplasm)
   Genes: HFD1

490. Indole-3-acetamide amidohydrolase (reversible) (No1) (r_4228_REVNo1)
   ammonium + indole-3-acetate + 3.84947e-08 prot_P22580 → H2O + (Indol-3-yl)acetamide  (cytoplasm)
   Genes: AMD2

491. Indole-3-acetamide amidohydrolase (No1) (r_4228No1)
   H2O + (Indol-3-yl)acetamide + 3.84947e-08 prot_P22580 → ammonium + indole-3-acetate  (cytoplasm)
   Genes: AMD2

492. pyruvate decarboxylase (No2) (r_0959No2)
   1.91571e-06 prot_P06169 + pmet_r_0959 → acetaldehyde + carbon dioxide  (cytoplasm)
   Genes: PDC1

493. pyruvate decarboxylase (acetoin-forming) (No2) (r_0960No2)
   1.91571e-06 prot_P06169 + pmet_r_0960 → (R)-acetoin + carbon dioxide  (cytoplasm)
   Genes: PDC1

494. draw_prot_P06174
   30.9112 prot_pool → prot_P06174  (cytoplasm)
   Genes: HEM4

495. draw_prot_P06182
   30.0807 prot_pool → prot_P06182  (cytoplasm)
   Genes: CYC3

496. draw_prot_P06197
   24.8234 prot_pool → prot_P06197  (cytoplasm)
   Genes: PIS1

497. draw_prot_P06208
   68.4082 prot_pool → prot_P06208  (cytoplasm)
   Genes: LEU4

498. 2-isopropylmalate synthase (No1) (r_0024No1)
   pmet_r_0024 + 2.01434e-05 prot_P06208 → 2-isopropylmalate + coenzyme A + H+  (cytoplasm)
   Genes: LEU4

499. draw_prot_P06633
   23.8329 prot_pool → prot_P06633  (cytoplasm)
   Genes: HIS3

500. draw_prot_P06700
   63.2613 prot_pool → prot_P06700  (cytoplasm)
   Genes: SIR2

501. draw_prot_P06738
   103.274 prot_pool → prot_P06738  (cytoplasm)
   Genes: GPH1

502. draw_prot_P06773
   35.6457 prot_pool → prot_P06773  (cytoplasm)
   Genes: DCD1

503. draw_prot_P06776
   60.9991 prot_pool → prot_P06776  (cytoplasm)
   Genes: PDE2

504. 3',5'-cyclic-nucleotide phosphodiesterase (No2) (r_0033No2)
   pmet_r_0033 + 4.14594e-05 prot_P06776 → AMP + H+  (cytoplasm)
   Genes: PDE2

505. draw_prot_P06785
   35.0469 prot_pool → prot_P06785  (cytoplasm)
   Genes: CDC21

506. draw_prot_P07143
   34.0542 prot_pool → prot_P07143  (cytoplasm)
   Genes: CYT1

507. draw_prot_P07149
   228.689 prot_pool → prot_P07149  (cytoplasm)
   Genes: FAS1

508. draw_prot_P07170
   24.2546 prot_pool → prot_P07170  (cytoplasm)
   Genes: ADK1

509. adenylate kinase (No2) (r_0148No2)
   pmet_r_0148 + 5.55556e-06 prot_P07170 → 2 ADP  (cytoplasm)
   Genes: ADK1

510. draw_prot_P07172
   42.6456 prot_pool → prot_P07172  (cytoplasm)
   Genes: HIS5

511. draw_prot_P07236
   54.0914 prot_pool → prot_P07236  (cytoplasm)
   Genes: MST1

512. draw_prot_P07244
   86.0672 prot_pool → prot_P07244  (cytoplasm)
   Genes: ADE57

513. draw_prot_P07245
   102.204 prot_pool → prot_P07245  (cytoplasm)
   Genes: ADE3

514. draw_prot_P07246
   40.369 prot_pool → prot_P07246  (cytoplasm)
   Genes: ADH3

515. draw_prot_P07250
   40.3526 prot_pool → prot_P07250  (cytoplasm)
   Genes: ARG82

516. draw_prot_P07251
   58.6075 prot_pool → prot_P07251  (cytoplasm)
   Genes: ATP1

517. draw_prot_P07255
   6.96313 prot_pool → prot_P07255  (cytoplasm)
   Genes: COX9

518. draw_prot_P07256
   50.2272 prot_pool → prot_P07256  (cytoplasm)
   Genes: COR1

519. draw_prot_P07257
   40.4776 prot_pool → prot_P07257  (cytoplasm)
   Genes: QCR2

520. draw_prot_P07258
   45.361 prot_pool → prot_P07258  (cytoplasm)
   Genes: CPA1

521. draw_prot_P07259
   245.038 prot_pool → prot_P07259  (cytoplasm)
   Genes: URA2

522. draw_prot_P07262
   49.5693 prot_pool → prot_P07262  (cytoplasm)
   Genes: GDH1

523. glutamate dehydrogenase (NADP) (No2) (r_0471No2)
   pmet_r_0471 + 5.20866e-06 prot_P07262 → H2O + L-glutamate + NADP(+)  (cytoplasm)
   Genes: GDH1

524. draw_prot_P07263
   59.9519 prot_pool → prot_P07263  (cytoplasm)
   Genes: HTS1

525. draw_prot_P07264
   85.7936 prot_pool → prot_P07264  (cytoplasm)
   Genes: LEU1

526. draw_prot_P07275
   64.4344 prot_pool → prot_P07275  (cytoplasm)
   Genes: PUT2

527. draw_prot_P07277
   48.459 prot_pool → prot_P07277  (cytoplasm)
   Genes: ERG12

528. draw_prot_P07283
   29.0625 prot_pool → prot_P07283  (cytoplasm)
   Genes: SEC53

529. draw_prot_P07284
   53.3088 prot_pool → prot_P07284  (cytoplasm)
   Genes: SES1

530. seryl-tRNA synthetase (No1) (r_0995No1)
   pmet_r_0995 + 7.12251e-05 prot_P07284 → AMP + diphosphate + Ser-tRNA(Ser)  (cytoplasm)
   Genes: SES1

531. protein pseudoreaction (r_4047)
   0.57284 Ala-tRNA(Ala) + 0.200644 Arg-tRNA(Arg) + 0.126979 Asn-tRNA(Asn) + 0.371447 Asp-tRNA(Asp) + 0.0082405 Cys-tRNA(Cys) + 0.131598 Gln-tRNA(Gln) + 0.376816 Glu-tRNA(Glu) + 0.362582 Gly-tRNA(Gly) + 0.0827796 His-tRNA(His) + 0.240598 Ile-tRNA(Ile) + 0.370073 Leu-tRNA(Leu) + 0.357338 Lys-tRNA(Lys) + 0.063302 Met-tRNA(Met) + 0.167182 Phe-tRNA(Phe) + 0.205638 Pro-tRNA(Pro) + 0.231483 Ser-tRNA(Ser) + 0.238974 Thr-tRNA(Thr) + 0.0354591 Trp-tRNA(Trp) + 0.127353 Tyr-tRNA(Tyr) + 0.330369 Val-tRNA(Val) → 0.57284 tRNA(Ala) + 0.200644 tRNA(Arg) + 0.126979 tRNA(Asn) + 0.371447 tRNA(Asp) + 0.0082405 tRNA(Cys) + 0.131598 tRNA(Gln) + 0.376816 tRNA(Glu) + 0.362582 tRNA(Gly) + 0.0827796 tRNA(His) + 0.240598 tRNA(Ile) + 0.370073 tRNA(Leu) + 0.357338 tRNA(Lys) + 0.063302 tRNA(Met) + 0.167182 tRNA(Phe) + 0.205638 tRNA(Pro) + 0.231483 tRNA(Ser) + 0.238974 tRNA(Thr) + 0.0354591 tRNA(Trp) + 0.127353 tRNA(Tyr) + 0.330369 tRNA(Val) + protein  (cytoplasm)

532. L-arginyl-tRNA(Arg):protein arginyltransferase (reversible) (No1) (r_4239_REVNo1)
   H+ + tRNA(Arg) + L-Arginyl-protein + 0.00416458 prot_P16639 → Arg-tRNA(Arg) + Protein  (cytoplasm)
   Genes: ATE1

533. L-arginyl-tRNA(Arg):protein arginyltransferase (No1) (r_4239No1)
   Arg-tRNA(Arg) + Protein + 0.00416458 prot_P16639 → H+ + tRNA(Arg) + L-Arginyl-protein  (cytoplasm)
   Genes: ATE1

534. D-aminoacyl-tRNA deacylase (DTD) (EC 3.1.1.96) (D-tyrosyl-tRNA(Tyr) deacylase) (Gly-tRNA(Ala) deacylase) (EC 3.1.1.-) (reversible) (No1) (r_4219_REVNo1)
   H+ + tRNA(Tyr) + D-tyrosine + 9.25926e-07 prot_Q07648 → H2O + D-tyrosyl-tRNA(Tyr)  (cytoplasm)
   Genes: DTD1

535. D-aminoacyl-tRNA deacylase (DTD) (EC 3.1.1.96) (D-tyrosyl-tRNA(Tyr) deacylase) (Gly-tRNA(Ala) deacylase) (EC 3.1.1.-) (No1) (r_4219No1)
   H2O + D-tyrosyl-tRNA(Tyr) + 9.25926e-07 prot_Q07648 → H+ + tRNA(Tyr) + D-tyrosine  (cytoplasm)
   Genes: DTD1

536. draw_prot_P07285
   41.374 prot_pool → prot_P07285  (cytoplasm)
   Genes: TRP4

537. draw_prot_P07286
   50.3676 prot_pool → prot_P07286  (cytoplasm)
   Genes: ALG7

538. draw_prot_P07342
   74.9361 prot_pool → prot_P07342  (cytoplasm)
   Genes: ILV2

539. draw_prot_P07347
   27.6029 prot_pool → prot_P07347  (cytoplasm)
   Genes: ARD1

540. draw_prot_P07702
   155.344 prot_pool → prot_P07702  (cytoplasm)
   Genes: LYS2

541. draw_prot_P07806
   125.768 prot_pool → prot_P07806  (cytoplasm)
   Genes: VAS1

542. draw_prot_P07807
   24.2608 prot_pool → prot_P07807  (cytoplasm)
   Genes: DFR1

543. draw_prot_P07991
   46.0856 prot_pool → prot_P07991  (cytoplasm)
   Genes: CAR2

544. draw_prot_P08004
   129.869 prot_pool → prot_P08004  (cytoplasm)
   Genes: CHS1

545. chitin synthase (No3) (r_0272No3)
   pmet_r_0272 + 6.84772e-07 prot_P08004 → chitin + H+ + UDP  (cytoplasm)
   Genes: CHS1

546. [1,4-(N-Acetyl-beta-D-glucosaminyl)]n glycanohydrolase (arm) (arm_r_4331)
   chitin + H2O → pmet_r_4331  (cytoplasm)
   Genes: CTS2 or CTS1

547. [1,4-(N-Acetyl-beta-D-glucosaminyl)]n glycanohydrolase (No1) (r_4331No1)
   pmet_r_4331 + 3.32827e-06 prot_Q06350 → N-Acetyl-D-glucosamine  (cytoplasm)
   Genes: CTS2

548. [1,4-(N-Acetyl-beta-D-glucosaminyl)]n glycanohydrolase (reversible) (arm) (arm_r_4331_REV)
   N-Acetyl-D-glucosamine → pmet_r_4331_REV  (cytoplasm)
   Genes: CTS2 or CTS1

549. [1,4-(N-Acetyl-beta-D-glucosaminyl)]n glycanohydrolase (reversible) (No1) (r_4331_REVNo1)
   0.000213675 prot_Q06350 + pmet_r_4331_REV → chitin + H2O  (cytoplasm)
   Genes: CTS2

550. [1,4-(N-Acetyl-beta-D-glucosaminyl)]n glycanohydrolase (reversible) (No2) (r_4331_REVNo2)
   0.000213675 prot_P29029 + pmet_r_4331_REV → chitin + H2O  (cytoplasm)
   Genes: CTS1

551. [1,4-(N-Acetyl-beta-D-glucosaminyl)]n glycanohydrolase (No2) (r_4331No2)
   pmet_r_4331 + 3.32827e-06 prot_P29029 → N-Acetyl-D-glucosamine  (cytoplasm)
   Genes: CTS1

552. draw_prot_P08019
   61.4623 prot_pool → prot_P08019  (cytoplasm)
   Genes: SGA1

553. draw_prot_P08067
   23.3648 prot_pool → prot_P08067  (cytoplasm)
   Genes: RIP1

554. draw_prot_P08417
   53.1513 prot_pool → prot_P08417  (cytoplasm)
   Genes: FUM1

555. draw_prot_P08425
   54.8283 prot_pool → prot_P08425  (cytoplasm)
   Genes: MSF1

556. draw_prot_P08431
   42.3847 prot_pool → prot_P08431  (cytoplasm)
   Genes: GAL7

557. draw_prot_P08432
   52.2847 prot_pool → prot_P08432  (cytoplasm)
   Genes: SPE1

558. draw_prot_P08456
   30.8043 prot_pool → prot_P08456  (cytoplasm)
   Genes: CHO1

559. draw_prot_P08465
   53.659 prot_pool → prot_P08465  (cytoplasm)
   Genes: MET2

560. draw_prot_P08524
   40.4829 prot_pool → prot_P08524  (cytoplasm)
   Genes: ERG20

561. draw_prot_P08525
   10.9744 prot_pool → prot_P08525  (cytoplasm)
   Genes: QCR8

562. draw_prot_P08536
   57.724 prot_pool → prot_P08536  (cytoplasm)
   Genes: MET3

563. draw_prot_P08566
   174.753 prot_pool → prot_P08566  (cytoplasm)
   Genes: ARO1

564. draw_prot_P08678
   227.832 prot_pool → prot_P08678  (cytoplasm)
   Genes: CYR1

565. draw_prot_P08679
   51.4128 prot_pool → prot_P08679  (cytoplasm)
   Genes: CIT2

566. draw_prot_P09201
   38.2622 prot_pool → prot_P09201  (cytoplasm)
   Genes: FBP1

567. draw_prot_P09368
   53.2709 prot_pool → prot_P09368  (cytoplasm)
   Genes: PUT1

568. draw_prot_P09436
   122.982 prot_pool → prot_P09436  (cytoplasm)
   Genes: ILS1

569. draw_prot_P09440
   106.216 prot_pool → prot_P09440  (cytoplasm)
   Genes: MIS1

570. draw_prot_P09457
   22.8141 prot_pool → prot_P09457  (cytoplasm)
   Genes: ATP5

571. draw_prot_P09624
   54.0093 prot_pool → prot_P09624  (cytoplasm)
   Genes: LPD1

572. draw_prot_P09938
   46.1468 prot_pool → prot_P09938  (cytoplasm)
   Genes: RNR2

573. ribonucleotide reductase (No4) (r_0974No4)
   pmet_r_0974 + 0.000957854 prot_P09938 → dADP + H2O + TRX1 disulphide  (cytoplasm)
   Genes: RNR2

574. ribonucleotide reductase (No4) (r_0976No4)
   0.000957854 prot_P09938 + pmet_r_0976 → dCDP + H2O + TRX1 disulphide  (cytoplasm)
   Genes: RNR2

575. cytidylate kinase (dCMP) (reversible) (r_1704_REV)
   ADP + dCDP → ATP + dCMP  (cytoplasm)

576. 5'-nucleotidase (dCMP) (r_1615)
   dCMP + H2O → deoxycytidine + phosphate  (cytoplasm)

577. cytidylate kinase (dCMP) (r_1704)
   ATP + dCMP → ADP + dCDP  (cytoplasm)

578. ribonucleotide reductase (No4) (r_0978No4)
   0.000957854 prot_P09938 + pmet_r_0978 → dGDP + H2O + TRX1 disulphide  (cytoplasm)
   Genes: RNR2

579. draw_prot_P09950
   59.3617 prot_pool → prot_P09950  (cytoplasm)
   Genes: HEM1

580. draw_prot_P0CH63
   25.1522 prot_pool → prot_P0CH63  (cytoplasm)
   Genes: DDI3

581. urea hydro-lyase (cyanamide-forming) (No1) (r_4210No1)
   pmet_r_4210 + 2.95508e-10 prot_P0CH63 → H2O + Cyanamide  (cytoplasm)
   Genes: DDI3

582. urea hydro-lyase (cyanamide-forming) (reversible) (arm) (arm_r_4210_REV)
   H2O + Cyanamide → pmet_r_4210_REV  (cytoplasm)
   Genes: DDI3 or DDI2

583. urea hydro-lyase (cyanamide-forming) (reversible) (No1) (r_4210_REVNo1)
   2.95508e-10 prot_P0CH63 + pmet_r_4210_REV → urea  (cytoplasm)
   Genes: DDI3

584. urea hydro-lyase (cyanamide-forming) (arm) (arm_r_4210)
   urea → pmet_r_4210  (cytoplasm)
   Genes: DDI3 or DDI2

585. urea hydro-lyase (cyanamide-forming) (No2) (r_4210No2)
   pmet_r_4210 + 2.95508e-10 prot_P0CH64 → H2O + Cyanamide  (cytoplasm)
   Genes: DDI2

586. urea hydro-lyase (cyanamide-forming) (reversible) (No2) (r_4210_REVNo2)
   2.95508e-10 prot_P0CH64 + pmet_r_4210_REV → urea  (cytoplasm)
   Genes: DDI2

587. draw_prot_P0CH64
   25.1522 prot_pool → prot_P0CH64  (cytoplasm)
   Genes: DDI2

588. draw_prot_P0CW40
   68.6978 prot_pool → prot_P0CW40  (cytoplasm)
   Genes: IMA3

589. alpha-glucosidase (No4) (r_0198No4)
   pmet_r_0198 + 2.17354e-07 prot_P0CW40 → 2 D-glucose  (cytoplasm)
   Genes: IMA3

590. draw_prot_P0CW41
   68.6978 prot_pool → prot_P0CW41  (cytoplasm)
   Genes: IMA4

591. alpha-glucosidase (No6) (r_0198No6)
   pmet_r_0198 + 2.17354e-07 prot_P0CW41 → 2 D-glucose  (cytoplasm)
   Genes: IMA4

592. draw_prot_P0CX08
   56.4696 prot_pool → prot_P0CX08  (cytoplasm)
   Genes: DSF1

593. draw_prot_P0CX09
   56.4696 prot_pool → prot_P0CX09  (cytoplasm)
   Genes: MAN2

594. draw_prot_P0CX10
   47.3271 prot_pool → prot_P0CX10  (cytoplasm)
   Genes: ERR1

595. enolase (No5) (r_0366No5)
   pmet_r_0366 + 1.20773e-06 prot_P0CX10 → H2O + phosphoenolpyruvate  (cytoplasm)
   Genes: ERR1

596. enolase (reversible) (No5) (r_0366_REVNo5)
   8.15315e-06 prot_P0CX10 + pmet_r_0366_REV → 2-phospho-D-glyceric acid  (cytoplasm)
   Genes: ERR1

597. draw_prot_P0CX11
   47.3271 prot_pool → prot_P0CX11  (cytoplasm)
   Genes: ERR2

598. enolase (No1) (r_0366No1)
   pmet_r_0366 + 1.20773e-06 prot_P0CX11 → H2O + phosphoenolpyruvate  (cytoplasm)
   Genes: ERR2

599. enolase (reversible) (No1) (r_0366_REVNo1)
   8.15315e-06 prot_P0CX11 + pmet_r_0366_REV → 2-phospho-D-glyceric acid  (cytoplasm)
   Genes: ERR2

600. draw_prot_P0CX77
   38.6862 prot_pool → prot_P0CX77  (cytoplasm)
   Genes: ASP3-2

601. draw_prot_P0CX78
   38.6862 prot_pool → prot_P0CX78  (cytoplasm)
   Genes: ASP3-3

602. draw_prot_P0CX79
   38.6862 prot_pool → prot_P0CX79  (cytoplasm)
   Genes: ASP3-4

603. draw_prot_P0CZ17
   38.6862 prot_pool → prot_P0CZ17  (cytoplasm)
   Genes: ASP3-1

604. draw_prot_P10127
   41.1416 prot_pool → prot_P10127  (cytoplasm)
   Genes: ADH4

605. draw_prot_P10174
   6.9323 prot_pool → prot_P10174  (cytoplasm)
   Genes: COX7

606. draw_prot_P10356
   49.4898 prot_pool → prot_P10356  (cytoplasm)
   Genes: YER152C

607. 2-aminoadipate transaminase (No1) (r_0018No1)
   pmet_r_0018 + 1.80375e-07 prot_P10356 → 2-oxoglutarate + L-2-aminoadipate  (cytoplasm)
   Genes: YER152C

608. 2-aminoadipate transaminase (reversible) (No1) (r_0018_REVNo1)
   9.99201e-07 prot_P10356 + pmet_r_0018_REV → 2-oxoadipic acid + L-glutamate  (cytoplasm)
   Genes: YER152C

609. draw_prot_P10614
   60.7196 prot_pool → prot_P10614  (cytoplasm)
   Genes: ERG11

610. draw_prot_P10659
   41.8179 prot_pool → prot_P10659  (cytoplasm)
   Genes: SAM1

611. methionine adenosyltransferase (No2) (r_0726No2)
   pmet_r_0726 + 0.000476463 prot_P10659 → diphosphate + phosphate + S-adenosyl-L-methionine  (cytoplasm)
   Genes: SAM1

612. draw_prot_P10869
   58.1091 prot_pool → prot_P10869  (cytoplasm)
   Genes: HOM3

613. draw_prot_P10963
   60.9826 prot_pool → prot_P10963  (cytoplasm)
   Genes: PCK1

614. draw_prot_P11154
   130.098 prot_pool → prot_P11154  (cytoplasm)
   Genes: PYC1

615. pyruvate carboxylase (No2) (r_0958No2)
   pmet_r_0958 + 4.62963e-06 prot_P11154 → ADP + H+ + oxaloacetate + phosphate  (cytoplasm)
   Genes: PYC1

616. draw_prot_P11325
   101.919 prot_pool → prot_P11325  (cytoplasm)
   Genes: NAM2

617. draw_prot_P11353
   37.7112 prot_pool → prot_P11353  (cytoplasm)
   Genes: HEM13

618. draw_prot_P11412
   57.5209 prot_pool → prot_P11412  (cytoplasm)
   Genes: ZWF1

619. draw_prot_P11491
   63.0034 prot_pool → prot_P11491  (cytoplasm)
   Genes: PHO8

620. draw_prot_P11986
   59.6414 prot_pool → prot_P11986  (cytoplasm)
   Genes: INO1

621. draw_prot_P12683
   115.624 prot_pool → prot_P12683  (cytoplasm)
   Genes: HMG1

622. hydroxymethylglutaryl CoA reductase (No2) (r_0558No2)
   pmet_r_0558 + 6.00603e-06 prot_P12683 → (R)-mevalonate + coenzyme A + 2 NADP(+)  (cytoplasm)
   Genes: HMG1

623. draw_prot_P12684
   115.691 prot_pool → prot_P12684  (cytoplasm)
   Genes: HMG2

624. hydroxymethylglutaryl CoA reductase (No1) (r_0558No1)
   pmet_r_0558 + 6.00259e-06 prot_P12684 → (R)-mevalonate + coenzyme A + 2 NADP(+)  (cytoplasm)
   Genes: HMG2

625. draw_prot_P12695
   51.8176 prot_pool → prot_P12695  (cytoplasm)
   Genes: LAT1

626. draw_prot_P12709
   61.2983 prot_pool → prot_P12709  (cytoplasm)
   Genes: PGI1

627. draw_prot_P12945
   98.904 prot_pool → prot_P12945  (cytoplasm)
   Genes: NAT1

628. draw_prot_P13045
   58.1284 prot_pool → prot_P13045  (cytoplasm)
   Genes: GAL3

629. ATP:alpha-D-galactose 1-phosphotransferase (No1) (r_4222No1)
   ATP + alpha-D-Galactose + 4.9781e-06 prot_P13045 → ADP + alpha-D-galactose 1-phosphate + H+  (cytoplasm)
   Genes: GAL3

630. draw_prot_P13188
   93.1316 prot_pool → prot_P13188  (cytoplasm)
   Genes: GLN4

631. draw_prot_P13259
   49.4055 prot_pool → prot_P13259  (cytoplasm)
   Genes: PCT1

632. draw_prot_P13298
   24.6642 prot_pool → prot_P13298  (cytoplasm)
   Genes: URA5

633. orotate phosphoribosyltransferase (No1) (r_0820No1)
   pmet_r_0820 + 0.000213675 prot_P13298 → orotate + PRPP  (cytoplasm)
   Genes: URA5

634. xanthine phosphoribosyltransferase (No1) (r_1091No1)
   9H-xanthine + PRPP + 9.57854e-05 prot_P47165 → diphosphate + xanthosine-5-phosphate  (cytoplasm)
   Genes: XPT1

635. 5'-nucleotidase (XMP) (r_1620)
   H2O + xanthosine-5-phosphate → phosphate + xanthosine  (cytoplasm)

636. orotate phosphoribosyltransferase (reversible) (No1) (r_0820_REVNo1)
   2.57202e-05 prot_P13298 + pmet_r_0820_REV → diphosphate + orotidine 5'-(dihydrogen phosphate)  (cytoplasm)
   Genes: URA5

637. draw_prot_P13586
   104.57 prot_pool → prot_P13586  (cytoplasm)
   Genes: PMR1

638. draw_prot_P13587
   120.356 prot_pool → prot_P13587  (cytoplasm)
   Genes: ENA1

639. draw_prot_P13663
   39.5433 prot_pool → prot_P13663  (cytoplasm)
   Genes: HOM2

640. draw_prot_P13711
   84.0413 prot_pool → prot_P13711  (cytoplasm)
   Genes: POX1

641. draw_prot_P14020
   30.3619 prot_pool → prot_P14020  (cytoplasm)
   Genes: DPM1

642. draw_prot_P14065
   35.0788 prot_pool → prot_P14065  (cytoplasm)
   Genes: GCY1

643. draw_prot_P14180
   109.88 prot_pool → prot_P14180  (cytoplasm)
   Genes: CHS2

644. chitin synthase (No2) (r_0272No2)
   pmet_r_0272 + 6.84772e-07 prot_P14180 → chitin + H+ + UDP  (cytoplasm)
   Genes: CHS2

645. draw_prot_P14540
   39.6202 prot_pool → prot_P14540  (cytoplasm)
   Genes: FBA1

646. draw_prot_P14742
   80.0459 prot_pool → prot_P14742  (cytoplasm)
   Genes: GFA1

647. glutamine-fructose-6-phosphate transaminase (No2) (r_0477No2)
   pmet_r_0477 + 7.82473e-06 prot_P14742 → alpha-D-glucosamine 6-phosphate + L-glutamate  (cytoplasm)
   Genes: GFA1

648. draw_prot_P14843
   41.0695 prot_pool → prot_P14843  (cytoplasm)
   Genes: ARO3

649. 3-deoxy-D-arabino-heptulosonate 7-phosphate synthetase (No2) (r_0042No2)
   2.27687e-06 prot_P14843 + pmet_r_0042 → 7-phospho-2-dehydro-3-deoxy-D-arabino-heptonic acid + phosphate  (cytoplasm)
   Genes: ARO3

650. draw_prot_P14904
   57.0919 prot_pool → prot_P14904  (cytoplasm)
   Genes: APE1

651. draw_prot_P15019
   37.0359 prot_pool → prot_P15019  (cytoplasm)
   Genes: TAL1

652. transaldolase (No2) (r_1048No2)
   pmet_r_1048 + 7.80275e-06 prot_P15019 → D-erythrose 4-phosphate + D-fructose 6-phosphate  (cytoplasm)
   Genes: TAL1

653. transaldolase (reversible) (No2) (r_1048_REVNo2)
   3.7037e-06 prot_P15019 + pmet_r_1048_REV → glyceraldehyde 3-phosphate + sedoheptulose 7-phosphate  (cytoplasm)
   Genes: TAL1

654. draw_prot_P15179
   75.4599 prot_pool → prot_P15179  (cytoplasm)
   Genes: MSD1

655. draw_prot_P15180
   67.9579 prot_pool → prot_P15180  (cytoplasm)
   Genes: KRS1

656. draw_prot_P15202
   58.5548 prot_pool → prot_P15202  (cytoplasm)
   Genes: CTA1

657. draw_prot_P15274
   93.3007 prot_pool → prot_P15274  (cytoplasm)
   Genes: AMD1

658. draw_prot_P15454
   20.6371 prot_pool → prot_P15454  (cytoplasm)
   Genes: GUK1

659. draw_prot_P15496
   33.3511 prot_pool → prot_P15496  (cytoplasm)
   Genes: IDI1

660. draw_prot_P15624
   67.3643 prot_pool → prot_P15624  (cytoplasm)
   Genes: FRS1

661. draw_prot_P15625
   57.5108 prot_pool → prot_P15625  (cytoplasm)
   Genes: FRS2

662. draw_prot_P15700
   22.933 prot_pool → prot_P15700  (cytoplasm)
   Genes: URA6

663. draw_prot_P15703
   34.1181 prot_pool → prot_P15703  (cytoplasm)
   Genes: BGL2

664. draw_prot_P15807
   31.9175 prot_pool → prot_P15807  (cytoplasm)
   Genes: MET8

665. draw_prot_P16120
   57.4735 prot_pool → prot_P16120  (cytoplasm)
   Genes: THR4

666. draw_prot_P16140
   57.7487 prot_pool → prot_P16140  (cytoplasm)
   Genes: VMA2

667. draw_prot_P16387
   46.3426 prot_pool → prot_P16387  (cytoplasm)
   Genes: PDA1

668. draw_prot_P16451
   45.3613 prot_pool → prot_P16451  (cytoplasm)
   Genes: PDX1

669. draw_prot_P16467
   61.9114 prot_pool → prot_P16467  (cytoplasm)
   Genes: PDC5

670. 3-methyl-2-oxobutanoate decarboxylase (No3) (r_0062No3)
   pmet_r_0062 + 4.48029e-06 prot_P16467 → carbon dioxide + isobutyraldehyde  (cytoplasm)
   Genes: PDC5

671. 3-methyl-2-oxopentanoate decarboxylase (No4) (r_0064No4)
   4.48029e-06 prot_P16467 + pmet_r_0064 → 2-methylbutanal + carbon dioxide  (cytoplasm)
   Genes: PDC5

672. acetaldehyde condensation (No3) (r_0095No3)
   4.48029e-06 prot_P16467 + pmet_r_0095 → (R)-acetoin  (cytoplasm)
   Genes: PDC5

673. indole-3-pyruvate decarboxylase (No3) (r_0567No3)
   4.48029e-06 prot_P16467 + pmet_r_0567 → carbon dioxide + indol-3-ylacetaldehyde  (cytoplasm)
   Genes: PDC5

674. pyruvate decarboxylase (No3) (r_0959No3)
   4.48029e-06 prot_P16467 + pmet_r_0959 → acetaldehyde + carbon dioxide  (cytoplasm)
   Genes: PDC5

675. pyruvate decarboxylase (acetoin-forming) (No3) (r_0960No3)
   4.48029e-06 prot_P16467 + pmet_r_0960 → (R)-acetoin + carbon dioxide  (cytoplasm)
   Genes: PDC5

676. draw_prot_P16550
   36.4921 prot_pool → prot_P16550  (cytoplasm)
   Genes: APA1

677. draw_prot_P16603
   76.7709 prot_pool → prot_P16603  (cytoplasm)
   Genes: NCP1

678. draw_prot_P16622
   44.5956 prot_pool → prot_P16622  (cytoplasm)
   Genes: HEM15

679. draw_prot_P16639
   57.9298 prot_pool → prot_P16639  (cytoplasm)
   Genes: ATE1

680. draw_prot_P16661
   51.9285 prot_pool → prot_P16661  (cytoplasm)
   Genes: ALG1

681. draw_prot_P16861
   107.969 prot_pool → prot_P16861  (cytoplasm)
   Genes: PFK1

682. phosphofructokinase (No2) (r_0886No2)
   pmet_r_0886 + 4.32676e-07 prot_P16862 + 4.32676e-07 prot_P16861 → ADP + D-fructose 1,6-bisphosphate + H+  (cytoplasm)
   Genes: PFK1 and PFK2

683. phosphofructokinase (s7p) (No2) (r_0887No2)
   4.32676e-07 prot_P16862 + 4.32676e-07 prot_P16861 + pmet_r_0887 → ADP + H+ + sedoheptulose 1,7-bisphosphate  (cytoplasm)
   Genes: PFK1 and PFK2

684. draw_prot_P16862
   104.617 prot_pool → prot_P16862  (cytoplasm)
   Genes: PFK2

685. phosphofructokinase (No1) (r_0886No1)
   pmet_r_0886 + 7.78089e-07 prot_P16862 → ADP + D-fructose 1,6-bisphosphate + H+  (cytoplasm)
   Genes: PFK2

686. phosphofructokinase (s7p) (No1) (r_0887No1)
   7.78089e-07 prot_P16862 + pmet_r_0887 → ADP + H+ + sedoheptulose 1,7-bisphosphate  (cytoplasm)
   Genes: PFK2

687. draw_prot_P17255
   118.635 prot_pool → prot_P17255  (cytoplasm)
   Genes: VMA1

688. draw_prot_P17423
   38.7121 prot_pool → prot_P17423  (cytoplasm)
   Genes: THR1

689. draw_prot_P17505
   35.6496 prot_pool → prot_P17505  (cytoplasm)
   Genes: MDH1

690. draw_prot_P17695
   15.8612 prot_pool → prot_P17695  (cytoplasm)
   Genes: GRX2

691. glutathione oxidoreductase (No3) (r_0481No3)
   pmet_r_0481 + 3.08642e-07 prot_P41921 + 3.08642e-07 prot_P17695 → 2 glutathione + NADP(+)  (cytoplasm)
   Genes: GRX2 and GLR1

692. (5-glutamyl)-peptide:amino-acid 5-glutamyltransferase (No1) (r_4171No1)
   glutathione + H2O + 7.30994e-09 prot_P38149 + 7.30994e-09 prot_P53871 → L-cysteinylglycine + L-glutamate  (cytoplasm)
   Genes: DUG2 and DUG3

693. Glutathione-specific gamma-glutamylcyclotransferase (Gamma-GCG) (EC 4.3.2.-) (No1) (r_4188No1)
   glutathione + 9.48047e-08 prot_P32656 → L-cysteinylglycine + 5-oxo-L-proline  (cytoplasm)
   Genes: GCG1

694. 5-oxo-L-proline amidohydrolase (ATP-hydrolysing) (No1) (r_4205No1)
   ATP + 2 H2O + 5-oxo-L-proline + 0.00237417 prot_P28273 → ADP + H+ + L-glutamate + phosphate  (cytoplasm)
   Genes: OXP1

695. Glutathione S-transferase 1 (EC 2.5.1.18) (GST-I) (arm) (arm_r_4200)
   glutathione + RX → pmet_r_4200  (cytoplasm)
   Genes: GTO3 or ECM4

696. Glutathione S-transferase 1 (EC 2.5.1.18) (GST-I) (No1) (r_4200No1)
   pmet_r_4200 + 2.51838e-05 prot_Q04806 → HX + R-S-glutathione  (cytoplasm)
   Genes: GTO3

697. Glutathione S-transferase 1 (EC 2.5.1.18) (GST-I) (reversible) (arm) (arm_r_4200_REV)
   HX + R-S-glutathione → pmet_r_4200_REV  (cytoplasm)
   Genes: GTO3 or ECM4

698. Glutathione S-transferase 1 (EC 2.5.1.18) (GST-I) (reversible) (No1) (r_4200_REVNo1)
   7.27548e-06 prot_Q04806 + pmet_r_4200_REV → glutathione + RX  (cytoplasm)
   Genes: GTO3

699. glutathione:dehydroascorbate oxidoreductase (No1) (r_4208No1)
   2 glutathione + dehydroascorbate + 5.56502e-09 prot_P36156 → glutathione disulfide + ascorbate  (cytoplasm)
   Genes: ECM4

700. glutathione:dehydroascorbate oxidoreductase (reversible) (No1) (r_4208_REVNo1)
   glutathione disulfide + ascorbate + 2.78251e-09 prot_P36156 → 2 glutathione + dehydroascorbate  (cytoplasm)
   Genes: ECM4

701. Glutathione S-transferase 1 (EC 2.5.1.18) (GST-I) (reversible) (No2) (r_4200_REVNo2)
   2.78251e-09 prot_P36156 + pmet_r_4200_REV → glutathione + RX  (cytoplasm)
   Genes: ECM4